One subsystem of 1348662.3 (emmamglass/Bacterial_Pathogens_GENRE_Database), a genome-scale metabolic model of Corynebacterium argentoratense DSM 44202: 19 reactions and 16 genes.
The model file names no subsystems; reactions are grouped by the subsystem or pathway that their identifiers have in BiGG, VMH, KEGG or MetaCyc, so a group may be only a fragment of its pathway.
The model names genes by KEGG entries, such as caz:CARG_01095. These are probably homologs, not this organism's own genes.

1. R08774, EC 2.1.1.201
   2-Polyprenyl-6-methoxy-1,4-benzoquinone + S-Adenosyl-L-methionine <-> 2-Polyprenyl-3-methyl-6-methoxy-1,4-benzoquinone + S-Adenosyl-homocysteine + H+  (cytosol)
   Genes: caz:CARG_01095

2. S-Adenosyl-L-Methione:Demethylmenaquinone Methyltransferase, EC 2.1.1.163
   S-Adenosyl-L-methionine + 2dmmq7 <-> S-Adenosyl-homocysteine + H+ + mql7  (cytosol)
   Genes: caz:CARG_01095

3. S-adenosyl-L-methione:demethylmenaquinol methyltransferase, EC 2.1.1.163
   Demethylmenaquinol + S-Adenosyl-L-methionine <-> S-Adenosyl-homocysteine + H+ + Menaquinol  (cytosol)
   Genes: caz:CARG_01095

4. R05614, EC 2.1.1.64
   2-Octaprenyl-3-methyl-5-hydroxy-6-methoxy-1,4-benzoquinone + S-Adenosyl-L-methionine <-> Ubiquinone-8 + S-Adenosyl-homocysteine + 3 H+  (cytosol)
   Genes: vff:VITFI_CDS2416 or bdz:DOM22_18490

5. S-Adenosyl-L-Methionine:3-(All-Trans-Octaprenyl)Benzene-1,2-Diol 2-O-Methyltransferase, EC 2.1.1.222
   2-Octaprenyl-6-hydroxyphenol + S-Adenosyl-L-methionine <-> 2-Octaprenyl-6-methoxyphenol + S-Adenosyl-homocysteine + H+  (cytosol)
   Genes: vff:VITFI_CDS2416 or bdz:DOM22_18490

6. S-Adenosyl-L-Methionine:3-Polyprenylcatechol 1-O-Methyltransferase;, EC 2.1.1.-, 2.1.1.222
   3-Polyprenylcatechol + S-Adenosyl-L-methionine <-> 2-Polyprenyl-6-methoxyphenol + S-Adenosyl-homocysteine + H+  (cytosol)
   Genes: vff:VITFI_CDS2416 or bdz:DOM22_18490

7. R08781, EC 2.1.1.114, 2.1.1.64
   2-Polyprenyl-3-methyl-5-hydroxy-6-methoxy-1,4-benzoquinone + S-Adenosyl-L-methionine <-> S-Adenosyl-homocysteine + Q  (cytosol)
   Genes: vff:VITFI_CDS2416 or bdz:DOM22_18490

8. Nadh:Menaquinone Oxidoreductase, EC 1.6.5.2
   mql7 + NADH + H+ <-> Menaquinol + NAD  (cytosol)
   Genes: chz:CHSO_2553

9. rxn03397_c, EC 2.1.1.201
   2-Octaprenyl-6-methoxy-1,4-benzoquinone + S-Adenosyl-L-methionine -> 2-Octaprenyl-3-methyl-6-methoxy-1,4-benzoquinone + S-Adenosyl-homocysteine + H+  (cytosol)
   Genes: caz:CARG_01095

10. (1R,6R)-6-hydroxy-2-succinylcyclohexa-2,4-diene-1-carboxylate hydrolyase (2-succinylbenzoate-forming), EC 4.2.1.113
   SHCHC -> Succinylbenzoate + H2O  (cytosol)
   Genes: caz:CARG_01075

11. O-Succinylbenzoate:CoA ligase (AMP-forming), EC 6.2.1.26
   Succinylbenzoate + ATP + CoA -> Succinylbenzoyl-CoA + PPi + AMP + H+  (cytosol)
   Genes: caz:CARG_01015

12. Naphthoate Synthase, EC 4.1.3.36
   Succinylbenzoyl-CoA + H+ <-> 1,4-Dihydroxy-2-naphthoyl-CoA + H2O  (cytosol)
   Genes: caz:CARG_01070

13. 1,4-dihydroxy-2-naphthoyl-CoA hydrolase, EC 3.1.2.28
   H2O + 1,4-Dihydroxy-2-naphthoyl-CoA -> CoA + H+ + 1-4-Dihydroxy-2-naphthoate  (cytosol)
   Genes: bfw:B5J99_18720 or caz:CARG_04605

14. rxn04673, EC 2.5.1.-
   1-4-Dihydroxy-2-naphthoate + Phytyl diphosphate -> Demethylphylloquinone + CO2 + PPi + 2 H+  (cytosol)
   Genes: caz:CARG_01005

15. rxn04674, EC 2.1.1.163
   S-Adenosyl-L-methionine + Demethylphylloquinone -> S-Adenosyl-homocysteine + H+ + Vitamin K1  (cytosol)
   Genes: caz:CARG_01095

16. Nadh:Phylloquinone Oxidoreductase, EC 1.6.5.2
   Vitamin K1 + AH2 <-> A + Phytonadiol  (cytosol)
   Genes: chz:CHSO_2553

17. Tyrosine Transaminase, EC 2.6.1.1, 2.6.1.5, 2.6.1.57
   2-Oxoglutarate + L-Tyrosine <-> L-Glutamate + p-hydroxyphenylpyruvate  (cytosol)
   Genes: caz:CARG_06265 or caz:CARG_00400 or sti:Sthe_0843 or caz:CARG_06970

18. Menf, EC 5.4.4.2, 5.4.99.6
   Chorismate <-> Isochorismate  (cytosol)
   Genes: caz:CARG_04110

19. Sephchc Synthase, EC 2.2.1.9
   2-Oxoglutarate + Isochorismate + H+ -> 2-Succinyl-5-enolpyruvyl-6-hydroxy-3-cyclohexene-1-carboxylate + CO2  (cytosol)
   Genes: caz:CARG_01080

Subsystem: Ubiquinone and other terpenoid-quinone biosynthesis